Pathway: Histidine metabolism - Bacillus cereus ATCC 10987
KEGG pathway bca00340
Organism: Bacillus cereus ATCC 10987 (Prokaryotes > Bacteria > Bacilli > Bacillus)
Derived from the reference map by orthology, which does not show that the pathway is active here.
Class: Metabolism > Amino acid metabolism

[Histidine biosynthesis, PRPP => histidine (module M00026, complete in this genome)]
Step 1: 5-Phospho-alpha-D-ribose 1-diphosphate <=> 1-(5-Phospho-D-ribosyl)-ATP. 1-(5-Phospho-D-ribosyl)-ATP + Diphosphate <=> ATP + 5-Phospho-alpha-D-ribose 1-diphosphate (R01071, EC 2.4.2.17). Catalysed by ATP phosphoribosyltransferase: hisG (BCE_1525); ATP phosphoribosyltransferase regulatory subunit: BCE_1524.
Step 2: 1-(5-Phospho-D-ribosyl)-ATP => Phosphoribosyl-AMP. 1-(5-Phospho-D-ribosyl)-ATP + H2O <=> Phosphoribosyl-AMP + Diphosphate (R04035, EC 3.6.1.31). Catalysed by phosphoribosyl-ATP pyrophosphohydrolase: BCE_1532.
Step 3: Phosphoribosyl-AMP => 5-(5-Phospho-D-ribosylaminoformimino)-1-(5-phosphoribosyl)-imidazole-4-carboxamide. Phosphoribosyl-AMP + H2O <=> 5-(5-Phospho-D-ribosylaminoformimino)-1-(5-phosphoribosyl)-imidazole-4-carboxamide (R04037, EC 3.5.4.19). Catalysed by phosphoribosyl-AMP cyclohydrolase: hisI (BCE_1531).
Step 4: 5-(5-Phospho-D-ribosylaminoformimino)-1-(5-phosphoribosyl)-imidazole-4-carboxamide <=> N-(5'-Phospho-D-1'-ribulosylformimino)-5-amino-1-(5''-phospho-D-ribosyl)-4-imidazolecarboxamide (R04640, EC 5.3.1.16). Catalysed by phosphoribosylformimino-5-aminoimidazole carboxamide ribotide isomerase: hisA (BCE_1529).
Step 5: N-(5'-Phospho-D-1'-ribulosylformimino)-5-amino-1-(5''-phospho-D-ribosyl)-4-imidazolecarboxamide => D-erythro-1-(Imidazol-4-yl)glycerol 3-phosphate. N-(5'-Phospho-D-1'-ribulosylformimino)-5-amino-1-(5''-phospho-D-ribosyl)-4-imidazolecarboxamide + L-Glutamine <=> D-erythro-1-(Imidazol-4-yl)glycerol 3-phosphate + 1-(5'-Phosphoribosyl)-5-amino-4-imidazolecarboxamide + L-Glutamate (R04558, EC 4.3.2.10). Catalysed by imidazole glycerol-phosphate synthase subunit HisF: hisF (BCE_1530); imidazole glycerol-phosphate synthase subunit HisH: hisH (BCE_1528).
Step 6: D-erythro-1-(Imidazol-4-yl)glycerol 3-phosphate => 3-(Imidazol-4-yl)-2-oxopropyl phosphate. D-erythro-1-(Imidazol-4-yl)glycerol 3-phosphate <=> 3-(Imidazol-4-yl)-2-oxopropyl phosphate + H2O (R03457, EC 4.2.1.19). Catalysed by imidazoleglycerol-phosphate dehydratase: hisB (BCE_1527).
Step 7: 3-(Imidazol-4-yl)-2-oxopropyl phosphate <=> L-Histidinol phosphate. L-Histidinol phosphate + 2-Oxoglutarate <=> 3-(Imidazol-4-yl)-2-oxopropyl phosphate + L-Glutamate (R03243, EC 2.6.1.9). Catalysed by histidinol-phosphate aminotransferase: hisC (BCE_1645), hisC (BCE_2996).
Step 8: L-Histidinol phosphate => L-Histidinol. L-Histidinol phosphate + H2O <=> L-Histidinol + Orthophosphate (R03013, EC 3.1.3.15). Catalysed by histidinol-phosphatase (PHP family): BCE_1533.
Step 9: L-Histidinol => L-Histidinal. L-Histidinol + NAD+ <=> L-Histidinal + NADH + H+ (R03012, EC 1.1.1.23). Catalysed by histidinol dehydrogenase: hisD (BCE_1526).
Step 10: L-Histidinal => L-Histidine. L-Histidinal + H2O + NAD+ <=> L-Histidine + NADH + H+ (R01163, EC 1.1.1.23). Catalysed by histidinol dehydrogenase: hisD.

[Histidine degradation, histidine => N-formiminoglutamate => glutamate (module M00045, complete in this genome)]
Step 1: L-Histidine => Urocanate. L-Histidine <=> Urocanate + Ammonia (R01168, EC 4.3.1.3). Catalysed by histidine ammonia-lyase: hutH (BCE_3680).
Step 2: Urocanate => 4-Imidazolone-5-propanoate. 4-Imidazolone-5-propanoate <=> Urocanate + H2O (R02914, EC 4.2.1.49). Catalysed by urocanate hydratase: hutU (BCE_3679).
Step 3: 4-Imidazolone-5-propanoate => N-Formimino-L-glutamate. 4-Imidazolone-5-propanoate + H2O <=> N-Formimino-L-glutamate (R02288, EC 3.5.2.7). Catalysed by imidazolonepropionase: hutI (BCE_3678).
Step 4: N-Formimino-L-glutamate => N-Formyl-L-glutamate. Reaction R02286. No gene is listed for this step.
Step 5: N-Formyl-L-glutamate => L-Glutamate. Reaction R00525. No gene is listed for this step.
  Alternative to steps 4-5: N-Formimino-L-glutamate => L-Glutamate. N-Formimino-L-glutamate + H2O <=> L-Glutamate + Formamide (R02285, EC 3.5.3.8). Catalysed by formiminoglutamase: hutG (BCE_3677).

[Further reactions]
  Imidazole-4-acetaldehyde => Imidazole-4-acetate. Imidazole-4-acetaldehyde + NAD+ + H2O <=> Imidazole-4-acetate + NADH + H+ (R04065, EC 1.2.1.3). Catalysed by aldehyde dehydrogenase (NAD+): ywdH (BCE_1397), aldA (BCE_2860), dhaS (BCE_3569).
  N-Methylhistamine => Methylimidazole acetaldehyde. N-Methylhistamine + H2O + Oxygen <=> Methylimidazole acetaldehyde + Ammonia + Hydrogen peroxide (R04674, EC 1.4.3.4). Catalysed by monoamine oxidase: BCE_2098, BCE_2008.

[Modules complete in this genome]
  Histidine biosynthesis, PRPP => histidine (M00026)
  Histidine degradation, histidine => N-formiminoglutamate => glutamate (M00045)
